Carbon fixation pathways in prokaryotes - Halomonas sp. DN3
KEGG pathway hadn00720
Organism: Halomonas sp. DN3 (Prokaryotes > Bacteria > other Gammaproteobacteria > Halomonas)
Projected from a reference pathway through KEGG orthologs, so not all of it need apply to this organism.
Only part of this genome's gene assignments is listed here.
Class: Metabolism > Energy metabolism

Reactions
* Acetyl-CoA => Malonyl-CoA. ATP + Acetyl-CoA + HCO3- <=> ADP + Orthophosphate + Malonyl-CoA (R00742, EC 6.4.1.2). Catalysed by acetyl-CoA carboxylase carboxyl transferase subunit beta: accD (NKF27_12090); acetyl-CoA carboxylase biotin carboxyl carrier protein: accB (NKF27_12560).
* Succinate <=> Fumarate. Quinone + Succinate <=> Hydroquinone + Fumarate (R02164, EC 1.3.5.1). Catalysed by succinate dehydrogenase flavoprotein subunit: sdhA (NKF27_14280); succinate dehydrogenase iron-sulfur subunit: NKF27_14275; succinate dehydrogenase cytochrome b subunit: sdhC (NKF27_14290); succinate dehydrogenase membrane anchor subunit: sdhD (NKF27_14285).
* Fumarate <=> (S)-Malate. (S)-Malate <=> Fumarate + H2O (R01082, EC 4.2.1.2). Catalysed by fumarate hydratase, class I: NKF27_09830.
* Phosphoenolpyruvate => Oxaloacetate. Orthophosphate + Oxaloacetate <=> H2O + Phosphoenolpyruvate + CO2 (R00345, EC 4.1.1.31). Catalysed by phosphoenolpyruvate carboxylase: ppc (NKF27_08240).
* Succinate => Succinyl-CoA. ATP + Succinate + CoA <=> ADP + Orthophosphate + Succinyl-CoA (R00405, EC 6.2.1.5). Catalysed by succinyl-CoA synthetase alpha subunit: sucD (NKF27_14250); succinyl-CoA synthetase beta subunit: sucC (NKF27_14255).
* 2-Oxoglutarate => Isocitrate. Isocitrate + NADP+ <=> 2-Oxoglutarate + CO2 + NADPH + H+ (R00267, EC 1.1.1.42). Catalysed by isocitrate dehydrogenase: icd (NKF27_14045).
* Isocitrate => cis-Aconitate. Isocitrate <=> cis-Aconitate + H2O (R01900, EC 4.2.1.3). Catalysed by aconitate hydratase 2 / 2-methylisocitrate dehydratase: acnB (NKF27_09175); aconitate hydratase A / 2-methylisocitrate dehydratase: acnA (NKF27_17285).
* cis-Aconitate => Citrate. Citrate <=> cis-Aconitate + H2O (R01325, EC 4.2.1.3). Catalysed by aconitate hydratase 2 / 2-methylisocitrate dehydratase: acnB; aconitate hydratase A / 2-methylisocitrate dehydratase: acnA.
* 10-Formyltetrahydrofolate => 5,10-Methenyltetrahydrofolate. 5,10-Methenyltetrahydrofolate + H2O <=> 10-Formyltetrahydrofolate + H+ (R01655, EC 3.5.4.9). Catalysed by methylenetetrahydrofolate dehydrogenase (NADP+) / methenyltetrahydrofolate cyclohydrolase: folD (NKF27_10675).
* 5,10-Methenyltetrahydrofolate => 5,10-Methylenetetrahydrofolate. 5,10-Methylenetetrahydrofolate + NADP+ <=> 5,10-Methenyltetrahydrofolate + NADPH (R01220, EC 1.5.1.5). Catalysed by methylenetetrahydrofolate dehydrogenase (NADP+) / methenyltetrahydrofolate cyclohydrolase: folD.
* 5,10-Methylenetetrahydrofolate => 5-Methyltetrahydrofolate. 5-Methyltetrahydrofolate + NAD+ <=> 5,10-Methylenetetrahydrofolate + NADH + H+ (R07168, EC 1.5.1.54). Catalysed by methylenetetrahydrofolate reductase (NADH): metF (NKF27_01390).
* Acetyl-CoA <=> Acetyl phosphate. Acetyl-CoA + Orthophosphate <=> CoA + Acetyl phosphate (R00230, EC 2.3.1.8). Catalysed by phosphate acetyltransferase: pta (NKF27_05760); phosphate acetyltransferase: pta (NKF27_05890).
* Acetate => Acetyl-CoA. ATP + Acetate + CoA <=> AMP + Diphosphate + Acetyl-CoA (R00235, EC 6.2.1.1). Catalysed by acetyl-CoA synthetase: NKF27_07520.

Modules complete in this genome
* Phosphate acetyltransferase-acetate kinase pathway, acetyl-CoA => acetate (M00579)
